One subsystem of Penicillium flavigenum (RamanLab/Metabolic-Modelling-of-the-ISS-Microbiome), a genome-scale metabolic model of Penicillium flavigenum: 4 reactions and 4 genes.
The model file names no subsystems; reactions are grouped by the subsystem or pathway that their identifiers have in BiGG, VMH, KEGG or MetaCyc, so a group may be only a fragment of its pathway.

- 2-Aminoadipate 6-semialdehyde + L-Glutamate + NADPH <=> H2O + NADP + Saccharopine in the cytosol. N6-(L-1,3-Dicarboxypropyl)-L-lysine:NADP+ oxidoreductase (EC 1.5.1.10), encoded by PENFLA_c016G03653.
- 2-Oxoglutarate + L-Lysine + NADH <=> H2O + NAD + Saccharopine in the cytosol. N6-(L-1,3-dicarboxypropyl)-L-lysine:NAD+ oxidoreductase (L-lysine-forming) (EC 1.5.1.7), encoded by PENFLA_c031G02643 and PENFLA_c016G03653.
- Homoisocitrate + NAD => 2-Oxoadipate + CO2 + NADH in the m0. (1R,2S)-1-hydroxybutane-1,2,4-tricarboxylate:NAD+ oxidoreductase (decarboxylating) (EC 1.1.1.286, 1.1.1.87), encoded by PENFLA_c003G03916.
- Acetyl-CoA + 2-Oxoglutarate + H2O => CoA + Homocitrate in the m0. acetyl-CoA:2-oxoglutarate C-acetyltransferase (thioester-hydrolysing, carboxymethyl forming) (EC 2.3.3.14, 4.1.3.21), encoded by PENFLA_c013G01693.

Genes: PENFLA_c016G03653, PENFLA_c031G02643, PENFLA_c003G03916, PENFLA_c013G01693

Subsystem: Lysine biosynthesis